AGORA2 Staphylococcus aureus subsp aureus VH60: CoA synthesis
Organism: Staphylococcus aureus subsp aureus VH60
11 reactions and 10 genes.

- apoprotein + CoA -> acyl carrier protein + H+ + adenosine 3,5-bismonophosphate(4-) in the cytosol. acyl-carrier protein synthase (EC 2.7.8.7), encoded by B705_RS0103170.
- 3-methyl-2-oxobutanoate + H2O + 5,10-Methylenetetrahydrofolate -> 2-Dehydropantoate + 5,6,7,8-Tetrahydrofolate in the cytosol. 3-methyl-2-oxobutanoate hydroxymethyltransferase (EC 2.1.2.11), encoded by 1226740.3.96.peg.
- 2-Dehydropantoate + H+ + NADPH -> NADP+ + (R)-Pantoate in the cytosol. 2-dehydropantoate 2-reductase (EC 1.1.1.169), encoded by 1226740.3.323.peg or 1226740.3.97.peg.
- beta-alanine + ATP + (R)-Pantoate -> AMP + H+ + (R)-Pantothenate + Diphosphate in the cytosol. pantothenate synthase (EC 6.3.2.1), encoded by 1226740.3.95.peg.
- ATP + (R)-Pantothenate -> D-4-Phosphopantothenate + ADP + H+ in the cytosol. Pantothenate Kinase (EC 2.7.1.33), encoded by 1226740.3.624_8.peg.
- D-4-Phosphopantothenate + ATP + L-cysteine -> N-((R)-4-Phosphopantothenoyl)-L-cysteine + AMP + H+ + Diphosphate in the cytosol. Phosphopantothenate-Cysteine Ligase (EC 6.3.2.-, 6.3.2.5), encoded by B705_RS0112830.
- N-((R)-4-Phosphopantothenoyl)-L-cysteine + H+ -> CO2 + Pantetheine 4-phosphate in the cytosol. Phosphopantothenoylcysteine Decarboxylase (EC 4.1.1.36), encoded by 1226740.3.2337.peg.
- ATP + H+ + Pantetheine 4-phosphate -> Dephospho-CoA + Diphosphate in the cytosol. Phosphopantetheine Adenylyltransferase (Ec 2.7.7.3), encoded by 1226740.3.982_15.peg.
- ATP + Dephospho-CoA -> ADP + CoA + H+ in the cytosol. Dephospho Coenzyme A Kinase (EC 2.7.1.24), encoded by 1226740.3.716_12.peg.
- ATP + pantetheine <-> ADP + H+ + Pantetheine 4-phosphate in the cytosol. ATP:Pantothenate 4-Phosphotransferase (EC 2.7.1.33), encoded by 1226740.3.624_8.peg.
- D-4-Phosphopantothenate + CTP + L-cysteine -> N-((R)-4-Phosphopantothenoyl)-L-cysteine + CMP + H+ + Diphosphate in the cytosol. (R)-4-Phosphopantothenate:L-Cysteine Ligase Ec:6.3.2.5, encoded by 1226740.3.2337.peg.

Genes: B705_RS0103170, 1226740.3.716_12.peg, 1226740.3.323.peg, 1226740.3.97.peg, 1226740.3.96.peg, 1226740.3.95.peg, 1226740.3.624_8.peg, 1226740.3.2337.peg, B705_RS0112830, 1226740.3.982_15.peg